Organism: Bos taurus
Category: Metabolic
Propagated by homology from PW034491

## Description
A triglyceride (TG, triacylglycerol, TAG, or triacylglyceride) is an ester derived from glycerol and three fatty acids. Triglycerides are the main constituents of body fat in humans and other animals, as well as vegetable fat. They are also present in the blood to enable the bidirectional transference of adipose fat and blood glucose from the liver, and are a major component of human skin oils (Wikipedia). De novo biosynthesis of triglycerides is also known as the phosphatidic acid pathway, and it is mainly associated with the liver and adipose tissue. All membrane-localized enzymes are coloured dark green in the image. First, dihydroxyacetone phosphate (or glycerone phosphate) from glycolysis is used by the cytosolic enzyme glycerol-3-phosphate dehydrogenase [NAD(+)] to synthesize sn-glycerol 3-phosphate. Second, the mitochondrial outer membrane enzyme glycerol-3-phosphate acyltransferase esterifies an acyl-group to the sn-1 position of sn-glycerol 3-phosphate to form 1-acyl-sn-glycerol 3-phosphate (lysophosphatidic acid or LPA). The next three steps are localized to the endoplasmic reticulum membrane. The enzyme 1-acyl-sn-glycerol-3-phosphate acyltransferase converts LPA into phosphatidic acid (1,2-diacyl-sn-glycerol 3-phosphate) by esterifying an acyl-group to the sn-2 position of the glycerol backbone. Next, magnesium-dependent phosphatidate phosphatase catalyzes the conversion of phosphatidic acid into diacylglycerol. Last, the enzyme diacylglycerol O-acyltransferase synthesizes triacylglycerol from diacylglycerol and a fatty acyl-CoA.

## Steps
1. NADH + Dihydroxyacetone phosphate + Hydrogen Ion => NAD + Glycerol 3-phosphate; enzyme: Glycerol-3-phosphate dehydrogenase [NAD(+)], cytoplasmic (GPD1)
2. Nonadecanoyl-CoA + Glycerol 3-phosphate => Coenzyme A + LPA(19:0/0:0); enzyme: Dihydroxyacetone phosphate acyltransferase (GNPAT)
3. Transport: LPA(19:0/0:0) [Mitochondrial Outer Membrane] => LPA(19:0/0:0) [Endoplasmic Reticulum Membrane]
4. Isotetracosanoyl-CoA + LPA(19:0/0:0) => Coenzyme A + PA(19:0/i-24:0); enzyme: 1-acyl-sn-glycerol-3-phosphate acyltransferase alpha (AGPAT1)
5. Water + PA(19:0/i-24:0) => DG(19:0/i-24:0/0:0) + Phosphate; enzyme: Lipin 1 (LPIN1)
6. DG(19:0/i-24:0/0:0) + Isododecanoyl-CoA => Coenzyme A + TG(19:0/i-24:0/i-12:0); enzyme: Diacylglycerol O-acyltransferase 1 (DGAT1)

## Linked pathways
Glycolysis via Dihydroxyacetone phosphate

## Proteins
Glycerol-3-phosphate dehydrogenase [NAD(+)], cytoplasmic (GPD1, Q5EA88); Dihydroxyacetone phosphate acyltransferase (GNPAT, A4IF87); Lipin 1 (LPIN1, E1BPE8); Diacylglycerol O-acyltransferase 1 (DGAT1, Q8MK44); 1-acyl-sn-glycerol-3-phosphate acyltransferase alpha (AGPAT1, Q95JH2)

## Metabolites
Coenzyme A; DG(19:0/i-24:0/0:0); Dihydroxyacetone phosphate; Glycerol 3-phosphate; Hydrogen Ion; Isododecanoyl-CoA; Isotetracosanoyl-CoA; LPA(19:0/0:0); NAD; NADH; Nonadecanoyl-CoA; PA(19:0/i-24:0); Phosphate; TG(19:0/i-24:0/i-12:0); Water

## References
PMID 8944226

Pathway: De Novo Triacylglycerol Biosynthesis TG(19:0/i-24:0/i-12:0) (SMP0109075, PW110118)